Path2Models BMID000000141162: Reactions with no subsystem (part 4 of 7)
Organism: Pseudomonas aeruginosa (strain PA7)
952 reactions and 744 genes.

reaction | equation | compartment | EC | gene rule | PMID
MNXR24017_i | diphosphate(3-) + a carboxy-adenylated-[ThiS sulfur-carrier protein] <-> a ThiS sulfur-carrier protein + ATP | intracellular | 2.7.7.73 | - | -
MNXR24802_i | 2-iminoacetate + 1-deoxy-D-xylulose 5-phosphate(2-) + a thiocarboxy-adenylated-[ThiS-Protein] <-> a ThiS sulfur-carrier protein + 2 H2O + (R,Z)- 2-(2-carboxy-4-methylthiazol-5(2H)-ylidene)ethyl phosphate | intracellular | 2.8.1.10 | MetaCyc_GHMY_480_MONOMER | -
MNXR24016_i | a ThiI sulfur-carrier protein + AMP + a thiocarboxy-adenylated-[ThiS-Protein] <-> a [ThiI sulfur-carrier protein]-S-sulfanylcysteine + a carboxy-adenylated-[ThiS sulfur-carrier protein] | intracellular | - | - | -
MNXR49832_i | L-cysteine zwitterion + a [ThiI sulfur-carrier protein]-L-cysteine <-> a [ThiI sulfur-carrier protein]-S-sulfanylcysteine + L-alanine zwitterion | intracellular | 2.8.1.7 | MetaCyc_GHMY_1299_MONOMER | -
MNXR62633_i | H(+) + L-cysteine zwitterion + a sulfur acceptor <-> L-alanine zwitterion + S-sulfanyl-[acceptor] | intracellular | 2.8.1.7 | MetaCyc_GHMY_1299_MONOMER | -
MNXR49040_i | H(+) + biotin + 2 5'-deoxyadenosine + 2 L-methionine zwitterion + an unsulfurated sulfur acceptor <-> dethiobiotin(1-) + 2 S-adenosyl-L-methionine + S-sulfanyl-[acceptor] | intracellular | 2.8.1.6 | MetaCyc_GHMY_600_MONOMER | -
MNXR1632_i | H(+) + S-adenosyl-L-homocysteine + ubiquinol-8 <-> S-adenosyl-L-methionine + 3-demethylubiquinol-8 | intracellular | 2.1.1.64 | MetaCyc_GHMY_1958_MONOMER | -
MNXR62055_i | H2O + 3-demethylubiquinol-8 + an oxidized electron acceptor <-> 5-methoxy-2-methyl-3-octaprenylhydroquinone + AH2 + dioxygen | intracellular | 1.14.-.- | MetaCyc_GHMY_5962_MONOMER | -
MNXR62671_i | AH2 + 3-oxocholest-4,24-dien-26-oyl-CoA <-> 3-oxocholest-4-en-26-oyl-CoA + an oxidized electron acceptor | intracellular | 1.3.99.- | - | -
MNXR62670_i | 2 H(+) + 3-oxocholest-4-en-26-oate + CoA + ATP <-> diphosphate(3-) + AMP + 3-oxocholest-4-en-26-oyl-CoA | intracellular | 6.2.1.3 | MetaCyc_GHMY_900_MONOMER or MetaCyc_GHMY_1183_MONOMER or MetaCyc_GHMY_1824_MONOMER or MetaCyc_GHMY_1825_MONOMER or MetaCyc_GHMY_2261_MONOMER or MetaCyc_GHMY_4006_MONOMER | -
MNXR62640_i | 2 H(+) + 2-Methyl-4-amino-5-hydroxymethylpyrimidine diphosphate + 2-(2-carboxy-4-methylthiazol-5-yl)ethyl phosphate <-> diphosphate(3-) + CO(2) + thiamine(1+) monophosphate(2-) | intracellular | 2.5.1.3 | MetaCyc_GHMY_1132_MONOMER | -
MNXR62231_i | 2-Hydroxymuconate semialdehyde + CO(2) <-> H(+) + H(+) + 2-hydroxy-5-carboxymuconate-6-semialdehyde | intracellular | - | - | -
MNXR24112_i | H(+) + pyruvate + a [pyruvate dehydrogenase E2 protein] N6-lipoyl-L-lysine <-> CO(2) + a [pyruvate dehydrogenase E2 protein] N6-S-acetyldihydrolipoyl-L-lysine | intracellular | 1.2.4.1 | MetaCyc_GHMY_1710_MONOMER or MetaCyc_GHMY_6069_MONOMER or MetaCyc_GHMY_1709_MONOMER or MetaCyc_GHMY_5749_MONOMER | -
MNXR62612_i | Thiamine diphosphate + a [pyruvate dehydrogenase E2 protein] N6-S-acetyldihydrolipoyl-L-lysine <-> a [pyruvate dehydrogenase E2 protein] N6-lipoyl-L-lysine + 2-Hydroxyethyl-ThPP | intracellular | - | MetaCyc_GHMY_1710_MONOMER or MetaCyc_GHMY_6069_MONOMER or MetaCyc_GHMY_1709_MONOMER or MetaCyc_GHMY_5749_MONOMER | -
MNXR24110_i | H(+) + NADH(2-) + a [pyruvate dehydrogenase E2 protein] N6-lipoyl-L-lysine <-> a [pyruvate dehydrogenase E2 protein] N6-dihydrolipoyl-L-lysine + NAD(+) | intracellular | 1.8.1.4 | MetaCyc_GHMY_6069_MONOMER or MetaCyc_GHMY_2991_MONOMER or MetaCyc_GHMY_3687_MONOMER or MetaCyc_GHMY_5547_MONOMER | -
MNXR24111_i | CoA + a [pyruvate dehydrogenase E2 protein] N6-S-acetyldihydrolipoyl-L-lysine <-> a [pyruvate dehydrogenase E2 protein] N6-dihydrolipoyl-L-lysine + acetyl-CoA(4-) | intracellular | 2.3.1.12 | MetaCyc_GHMY_6069_MONOMER or MetaCyc_GHMY_5751_MONOMER | -
MNXR61995_i | CoA + 3-oxo-fatty acyl-CoA(4-) <-> acetyl-CoA(4-) + a 2,3,4-saturated fatty acyl CoA | intracellular | 2.3.1.16 | MetaCyc_GHMY_314_MONOMER or MetaCyc_GHMY_1182_MONOMER or MetaCyc_GHMY_1673_MONOMER or MetaCyc_GHMY_2683_MONOMER or MetaCyc_GHMY_2146_MONOMER | -
MNXR61857_i | an oxidized electron-transfer flavoprotein + a 2,3,4-saturated fatty acyl CoA <-> a reduced electron-transfer flavoprotein + a trans-2-enoyl-CoA | intracellular | 1.3.8.- | MetaCyc_GHMY_606_MONOMER or MetaCyc_GHMY_607_MONOMER or MetaCyc_GHMY_609_MONOMER or MetaCyc_GHMY_899_MONOMER or MetaCyc_GHMY_1136_MONOMER or MetaCyc_GHMY_1549_MONOMER or MetaCyc_GHMY_2265_MONOMER or MetaCyc_GHMY_2342_MONOMER or MetaCyc_GHMY_2684_MONOMER or MetaCyc_GHMY_2686_MONOMER or MetaCyc_GHMY_3642_MONOMER or MetaCyc_GHMY_3798_MONOMER or MetaCyc_GHMY_4106_MONOMER or MetaCyc_GHMY_4192_MONOMER or MetaCyc_GHMY_4361_MONOMER or MetaCyc_GHMY_4363_MONOMER or MetaCyc_GHMY_4635_MONOMER or MetaCyc_GHMY_4773_MONOMER or MetaCyc_GHMY_5006_MONOMER or MetaCyc_GHMY_5711_MONOMER or MetaCyc_GHMY_5728_MONOMER or MetaCyc_GHMY_5729_MONOMER or MetaCyc_GHMY_5756_MONOMER or MetaCyc_GHMY_5929_MONOMER | -
MNXR36760_i | an oxidized electron-transfer flavoprotein + 2-methylbutanoyl-CoA <-> a reduced electron-transfer flavoprotein + 2-methylbut-2-enoyl-CoA | intracellular | 1.3.8.5 | - | -
MNXR20180_i | crotonoyl-CoA(4-) + a reduced electron-transfer flavoprotein <-> an oxidized electron-transfer flavoprotein + butanoyl-CoA | intracellular | 1.3.8.1 | - | -
MNXR63112_i | an oxidized electron-transfer flavoprotein + decanoyl-CoA <-> a reduced electron-transfer flavoprotein + trans-dec-2-enoyl-CoA | intracellular | 1.3.8.7 | MetaCyc_GHMY_606_MONOMER or MetaCyc_GHMY_607_MONOMER or MetaCyc_GHMY_609_MONOMER or MetaCyc_GHMY_899_MONOMER or MetaCyc_GHMY_1136_MONOMER or MetaCyc_GHMY_1549_MONOMER or MetaCyc_GHMY_2265_MONOMER or MetaCyc_GHMY_2342_MONOMER or MetaCyc_GHMY_2684_MONOMER or MetaCyc_GHMY_2686_MONOMER or MetaCyc_GHMY_3642_MONOMER or MetaCyc_GHMY_3798_MONOMER or MetaCyc_GHMY_4106_MONOMER or MetaCyc_GHMY_4192_MONOMER or MetaCyc_GHMY_4361_MONOMER or MetaCyc_GHMY_4363_MONOMER or MetaCyc_GHMY_4635_MONOMER or MetaCyc_GHMY_4773_MONOMER or MetaCyc_GHMY_5006_MONOMER or MetaCyc_GHMY_5711_MONOMER or MetaCyc_GHMY_5728_MONOMER or MetaCyc_GHMY_5729_MONOMER or MetaCyc_GHMY_5756_MONOMER or MetaCyc_GHMY_5929_MONOMER | -
MNXR62459_i | an oxidized electron-transfer flavoprotein + a medium-chain 2,3,4-saturated fatty acyl CoA <-> a reduced electron-transfer flavoprotein + a medium-chain trans-2,3-dehydroacyl-CoA | intracellular | 1.3.8.7 | MetaCyc_GHMY_606_MONOMER or MetaCyc_GHMY_607_MONOMER or MetaCyc_GHMY_609_MONOMER or MetaCyc_GHMY_899_MONOMER or MetaCyc_GHMY_1136_MONOMER or MetaCyc_GHMY_1549_MONOMER or MetaCyc_GHMY_2265_MONOMER or MetaCyc_GHMY_2342_MONOMER or MetaCyc_GHMY_2684_MONOMER or MetaCyc_GHMY_2686_MONOMER or MetaCyc_GHMY_3642_MONOMER or MetaCyc_GHMY_3798_MONOMER or MetaCyc_GHMY_4106_MONOMER or MetaCyc_GHMY_4192_MONOMER or MetaCyc_GHMY_4361_MONOMER or MetaCyc_GHMY_4363_MONOMER or MetaCyc_GHMY_4635_MONOMER or MetaCyc_GHMY_4773_MONOMER or MetaCyc_GHMY_5006_MONOMER or MetaCyc_GHMY_5711_MONOMER or MetaCyc_GHMY_5728_MONOMER or MetaCyc_GHMY_5729_MONOMER or MetaCyc_GHMY_5756_MONOMER or MetaCyc_GHMY_5929_MONOMER | -
MNXR20309_i | H2O + an oxidized electron-transfer flavoprotein + N,N-dimethylglycine zwitterion <-> a reduced electron-transfer flavoprotein + sarcosine + formaldehyde | intracellular | 1.5.8.4 | - | -
MNXR20413_i | an oxidized electron-transfer flavoprotein + glutaryl-CoA(5-) <-> a reduced electron-transfer flavoprotein + trans-glutaconyl-CoA | intracellular | 1.3.8.- | MetaCyc_GHMY_549_MONOMER | -
MNXR20414_i | CO(2) + crotonoyl-CoA(4-) + a reduced electron-transfer flavoprotein <-> an oxidized electron-transfer flavoprotein + glutaryl-CoA(5-) | intracellular | 1.3.8.6 | MetaCyc_GHMY_549_MONOMER | -
MNXR4427_i: methanol:hydrogen-peroxide oxidoreductase | 2 H2O + formaldehyde <-> methanol + hydrogen peroxide | intracellular | 1.11.1.21, 1.11.1.6, 1.11.1.7 | PSPA7_0864 or PSPA7_3160 or PSPA7_5253 or PSPA7_5254 | -
MNXR21002_i | H(+) + methanol + indole-3-acetate <-> methyl indole-3-acetate + H2O | intracellular | 3.1.1.1 | MetaCyc_GHMY_1246_MONOMER or MetaCyc_GHMY_2860_MONOMER | -
MNXR62209_i | H2O + methyl (-)-jasmonate <-> H(+) + methanol + jasmonate | intracellular | 3.1.1.1 | MetaCyc_GHMY_1246_MONOMER or MetaCyc_GHMY_2860_MONOMER | -
MNXR24752_i | H(+) + methanol + salicylate <-> methyl salicylate + H2O | intracellular | 3.1.1.1 | MetaCyc_GHMY_1246_MONOMER or MetaCyc_GHMY_2860_MONOMER | -
MNXR18591_i: R09093 | (6R)-5,10-methylenetetrahydrofolate + H2O <-> formaldehyde + (6S)-5,6,7,8-tetrahydrofolate | intracellular | - | - | -
MNXR21244_i | 10-formyltetrahydrofolate(2-) + N5-hydroxy-L-ornithine <-> N5-formyl-N5-hydroxy-L-ornithine + (6S)-5,6,7,8-tetrahydrofolate | intracellular | - | MetaCyc_GHMY_2863_MONOMER | -
MNXR62026_i | (6S)-5,6,7,8-tetrahydrofolate + N-formylmethionyl-tRNA(fMet) <-> 10-formyltetrahydrofolate(2-) + L-methionyl-tRNA(fMet) | intracellular | 2.1.2.9 | MetaCyc_GHMY_19_MONOMER | -
RXN-13907 | L-phenylalanine + 10-formyltetrahydrofolate(2-) + dioxygen <-> L-tyrosine zwitterion + 10-formyltetrahydrofolate-4a-carbinolamine: C20H21N7O8 | intracellular | - | MetaCyc_GHMY_4644_MONOMER | -
MNXR17319_i: R07465 | 2-iminoacetate + C15815 + L-tyrosine zwitterion <-> 4-methyl-5-(2-phosphonatooxyethyl)thiazole(2-) | intracellular | - | PSPA7_0480 | -
MNXR17318_i: R07464 | 4-methyl-5-(2-phosphonatooxyethyl)thiazole(2-) <-> C15815 + 1-deoxy-D-xylulose 5-phosphate(2-) + L-tyrosine zwitterion | intracellular | - | PSPA7_0480 | -
RXN-14007 | 1-methylthio-xylulose 5-phosphate: C6H11O7PS + 2 H(+) <-> 1-deoxy-D-xylulose 5-phosphate(2-) + methanethiol | intracellular | - | - | -
MNXR585_i: O-acetyl-L-homoserine:methanethiol 3-amino-3-carboxypropyltransferase | H(+) + acetate + L-methionine zwitterion <-> methanethiol + O-acetyl-L-homoserine zwitterion | intracellular | 2.5.1.49, 4.2.99.10 | MetaCyc_GHMY_5761_MONOMER | -
MNXR62620_i | 2 CO(2) + methanethiol + ethene <-> 4-methylthio-2-oxobutanoate + hydroxyl | intracellular | - | - | -
MNXR62621_i | H(+) + Fe(2+) + hydrogen peroxide <-> Fe(3+) + H2O + hydroxyl | intracellular | - | - | -
MNXR62372_i | H(+) + 8-oxo-dGTP <-> dGTP(3-) + hydroxyl | intracellular | - | - | -
MNXR62371_i | H(+) + 8-oxo-GTP <-> GTP + hydroxyl | intracellular | - | - | -
MNXR22215_i | 2 Fe(2+) + 2 dioxygen <-> 2 Fe(3+) + 2 superoxide | intracellular | - | - | -
MNXR4893_i: superoxide:superoxide oxidoreductase | 2 H(+) + 2 superoxide <-> hydrogen peroxide + dioxygen | intracellular | 1.15.1.1 | MetaCyc_GHMY_4936_MONOMER or MetaCyc_GHMY_5081_MONOMER | -
RXN-13991 | a 7,8-dihydroxy-long-chain acyl-[acp]: + dioxygen + a reduced flavodoxin <-> 7-oxoheptanoyl-[acyl-carrier-protein]: + an n-alkanal + 2 H2O + an oxidized flavodoxin | intracellular | - | - | -
RXN-13836 | a 7-hydroxy-long-chain acyl-[acp]: + a reduced flavodoxin + dioxygen <-> a 7,8-dihydroxy-long-chain acyl-[acp]: + an oxidized flavodoxin + H2O | intracellular | - | - | -
RXN-13835 | acyl-[acyl-carrier protein] + a reduced flavodoxin + dioxygen <-> a 7-hydroxy-long-chain acyl-[acp]: + an oxidized flavodoxin + H2O | intracellular | - | - | -
MNXR63548_i | H(+) + H2O + (3,4-dihydroxyphenyl)acetate + FAD <-> H(+) + FADH2 + dioxygen + 4-hydroxyphenylacetate | intracellular | 1.14.14.9 | MetaCyc_GHMY_1006_MONOMER or MetaCyc_GHMY_1007_MONOMER | -
MNXR21517_i: R09996 | dioxygen + dinitrogen <-> 2 nitric oxide | intracellular | - | - | -
MNXR22275_i | H2O + 2 an oxidized pseudoazurin + dinitrogen oxide <-> 2 H(+) + a reduced pseudoazurin + 2 nitric oxide | intracellular | 1.7.9.- | MetaCyc_GHMY_624_MONOMER or MetaCyc_GHMY_625_MONOMER | -
MNXR62050_i | H2O + 2 ferricytochrome c + dinitrogen oxide <-> 2 H(+) + 2 a reduced c-type cytochrome + 2 nitric oxide | intracellular | 1.7.2.5 | MetaCyc_GHMY_624_MONOMER or MetaCyc_GHMY_625_MONOMER | -
MNXR61471_i | 7 H(+) + nitrite + 6 a reduced c-type cytochrome <-> NH4(+) + 2 H2O + 6 ferricytochrome c | intracellular | 1.7.2.2 | MetaCyc_GHMY_620_MONOMER | -
MNXR62051_i | H2O + nitric oxide + ferricytochrome c <-> 2 H(+) + nitrite + a reduced c-type cytochrome | intracellular | 1.7.2.1 | MetaCyc_GHMY_620_MONOMER | -
MNXR63084_i | a reduced c-type cytochrome + an oxidized cytochrome c554 <-> a reduced cytochrome c554 + ferricytochrome c | intracellular | - | - | -
MNXR62049_i | nitrite + ferricytochrome <-> nitrate + ferrocytochrome | intracellular | 1.9.6.1 | MetaCyc_GHMY_1236_MONOMER | -
MNXR52426_i | 2 H(+) + nitrite + H2O + a menaquinone <-> 2 H(+) + nitrate + a menaquinol | intracellular | 1.7.5.1 | MetaCyc_GHMY_1236_MONOMER | -
MNXR63934_i | protoporphyrinogen(2-) + 3 a menaquinone <-> 3 a menaquinol + Protoporphyrin | intracellular | 1.3.5.3 | - | -
MNXR52112_i | succinate(2-) + a menaquinone <-> a menaquinol + fumarate(2-) | intracellular | 1.3.5.4 | MetaCyc_GHMY_3691_MONOMER | -
MNXR52452_i | a menaquinol + oxaloacetate <-> a menaquinone + (S)-malate | intracellular | 1.1.5.4 | - | -
MNXR63917_i | 5 H(+) + NADH(2-) + a menaquinone <-> 4 H(+) + a menaquinol + NAD(+) | intracellular | 1.6.5.- | MetaCyc_GHMY_2568_MONOMER | -
MNXR62553_i | H2O + dinitrogen oxide + a menaquinone <-> 2 nitric oxide + a menaquinol | intracellular | 1.7.5.2 | MetaCyc_GHMY_624_MONOMER or MetaCyc_GHMY_625_MONOMER | -
MNXR3850_i: nitric oxide, NADPH2:oxygen oxidoreductase | H(+) + 2 nitrate + NADP(+) <-> 2 nitric oxide + 2 dioxygen + NADPH | intracellular | 1.14.12.17 | MetaCyc_GHMY_2535_MONOMER | -
MNXR9562_i: 2-oxoglutarate:oxygen oxidoreductase (decarboxylating, ethylene-forming) | 2 H(+) + 2-oxoglutarate + dioxygen <-> 3 CO(2) + H2O + ethene | intracellular | 1.13.12.19 | - | -
MNXR20389_i | glycine + a [glycine-cleavage complex H protein] N6-lipoyl-L-lysine <-> a [glycine-cleavage complex H protein] N6-aminomethyldihydrolipoyl-L-lysine + CO(2) | intracellular | 1.4.4.2 | MetaCyc_GHMY_2805_MONOMER or MetaCyc_GHMY_5956_MONOMER | -
MNXR19607_i | 2 H(+) + a [2-oxoglutarate dehydrogenase E2 protein] N6-lipoyl-L-lysine + 2-oxoglutarate <-> a [2-oxoglutarate dehydrogenase E2 protein] N6-S-succinyldihydrolipoyl-L-lysine + CO(2) | intracellular | 1.2.4.2 | MetaCyc_GHMY_3689_MONOMER | -
MNXR63852_i | H(+) + a [2-oxoglutarate dehydrogenase E2 protein] N6-dihydrolipoyl-L-lysine + succinyl-CoA <-> CoA + a [2-oxoglutarate dehydrogenase E2 protein] N6-S-succinyldihydrolipoyl-L-lysine | intracellular | 2.3.1.61 | MetaCyc_GHMY_3688_MONOMER | -
MNXR731_i: R03758 | 2 H(+) + L-2-amino-3-oxobutanoate <-> ammonioacetone + CO(2) | intracellular | 1.1.1.103 | - | -
MNXR3956_i: 3-methyl-2-oxobutanoate:NAD+ oxidoreductase (CoA-mehtylpropanoylating) | CoA + 3-methyl-2-oxobutanoate + NAD(+) <-> NADH(2-) + CO(2) + isobutyryl-CoA | intracellular | 1.2.1.25 | MetaCyc_GHMY_2993_MONOMER or MetaCyc_GHMY_2994_MONOMER | -
MNXR55115_i | H(+) + H(+) + 3-ureido-isobutyrate + H2O <-> CO(2) + NH4(+) + (R)-3-aminoisobutyric acid zwitterion | intracellular | 3.5.1.6 | MetaCyc_GHMY_384_MONOMER | -
MNXR62608_i | CO(2) + phosphoenolpyruvate + IDP <-> ITP(3-) + oxaloacetate | intracellular | 4.1.1.32 | MetaCyc_GHMY_1451_MONOMER | -
MNXR37177_i | a quinone + (S)-malate <-> a quinol + oxaloacetate | intracellular | 1.1.5.4 | MetaCyc_GHMY_1656_MONOMER or MetaCyc_GHMY_1675_MONOMER or MetaCyc_GHMY_5288_MONOMER | -
MNXR9219_i | 2 H(+) + S-adenosyl-L-methionine + cobalt-precorrin-7 <-> CO(2) + S-adenosyl-L-homocysteine + cobalt-precorrin-8x | intracellular | 2.1.1.196 | MetaCyc_GHMY_2247_MONOMER | -
MNXR37818_i | cobalt-precorrin-8x <-> cobyrinate | intracellular | - | MetaCyc_GHMY_2249_MONOMER | -
MNXR23718_i | H(+) + ubiquinol-7 + S-adenosyl-L-homocysteine <-> S-adenosyl-L-methionine + 3-demethylubiquinol-7 | intracellular | 2.1.1.64 | - | -
MNXR35271_i | H(+) + S-adenosyl-L-homocysteine + ubiquinol-9 <-> S-adenosyl-L-methionine + 3-demethylubiquinol-9 | intracellular | 2.1.1.64 | - | -
MNXR13760_i | H(+) + S-adenosyl-L-homocysteine + ubiquinol-6 <-> S-adenosyl-L-methionine + 3-demethylubiquinol-6 | intracellular | 2.1.1.64 | MetaCyc_GHMY_1958_MONOMER | -
MNXR24120_i | 2 H(+) + an epoxyqueuosine34 in tRNA + adenine + L-methionine zwitterion <-> a 7-aminomethyl-7-deazaguanosine34 in tRNA + S-adenosyl-L-methionine | intracellular | 2.4.99.17 | MetaCyc_GHMY_1289_MONOMER | -
MNXR63854_i | 7-ammoniomethyl-7-deazaguanine + a guanine34 in tRNA <-> a 7-aminomethyl-7-deazaguanosine34 in tRNA + guanine | intracellular | 2.4.2.29 | MetaCyc_GHMY_1290_MONOMER | -
MNXR62085_i | H(+) + queuine + a guanine34 in tRNA <-> guanine + queuosine at position 34 of a tRNA | intracellular | 2.4.2.29 | MetaCyc_GHMY_1290_MONOMER | -
MNXR49556_i | an epoxyqueuosine34 in tRNA <-> queuosine at position 34 of a tRNA | intracellular | - | MetaCyc_GHMY_5678_MONOMER | -
MNXR24172_i | H2O + guanosine <-> aldehydo-D-ribose + guanine | intracellular | 3.2.2.1 | - | -
MNXR5507_i | H2O + cytidine <-> aldehydo-D-ribose + cytosine | intracellular | 3.2.2.- | - | -
MNXR20082_i | H2O + adenosine <-> adenine + aldehydo-D-ribose | intracellular | 3.2.2.7 | MetaCyc_GHMY_220_MONOMER | -
MNXR6175_i | H2O + uridine <-> uracil + aldehydo-D-ribose | intracellular | 3.2.2.3 | MetaCyc_GHMY_220_MONOMER | -
MNXR22786_i | H(+) + ribose-1-arsenate + dihydrolipoate <-> lipoate + aldehydo-D-ribose + arsenite(1-) | intracellular | - | MetaCyc_GHMY_2962_MONOMER | -
MNXR62118_i | H(+) + ADP + D-ribose 5-phosphate <-> aldehydo-D-ribose + ATP | intracellular | 2.7.1.15 | MetaCyc_GHMY_3342_MONOMER | -
MNXR24255_i | beta-D-ribose <-> aldehydo-D-ribose | intracellular | - | - | -
MNXR24137_i | uracil + an AP(apurinic or apyrimidinic) site created by glycosylic bond cleavage <-> a DNA with uracil | intracellular | 3.2.2.27 | MetaCyc_GHMY_4769_MONOMER | -
MNXR55961_i: ATP:3'-dephospho-CoA 5-triphosphoribosyltransferase | adenine + 2'-(5''-triphosphoribosyl)-3'-dephospho-CoA <-> ATP + 3'-dephospho-CoA(2-) | intracellular | 2.7.8.25 | MetaCyc_GHMY_293_MONOMER | -
MNXR62127_i | H(+) + 5'-S-methyl-5'-thioadenosine + N-(3-oxohexanoyl)homoserine lactone + holo-[acyl-carrier protein] <-> S-adenosyl-L-methionine + a 3-oxo-hexanoyl-[acp] | intracellular | 2.3.1.184 | MetaCyc_GHMY_1650_MONOMER | -
MNXR23864_i | H(+) + NADPH + a 3-oxo-hexanoyl-[acp] <-> an (R)-3-hydroxyhexanoyl-[acp] + NADP(+) | intracellular | 1.1.1.100 | MetaCyc_GHMY_908_MONOMER or MetaCyc_GHMY_2194_MONOMER | -
MNXR23865_i | H2O + a trans hex-2-enoyl-[acp] <-> an (R)-3-hydroxyhexanoyl-[acp] | intracellular | 4.2.1.59 | - | -
MNXR7361_i: N,N-dimethyl-1,4-phenylenediamine, aniline:NADP+ oxidoreductase | 2 H(+) + 4-(dimethylamino)azobenzene + 2 NADPH <-> N,N-dimethyl-1,4-phenylenediamine + 2 NADP(+) + aniline | intracellular | 1.7.1.6 | MetaCyc_GHMY_3334_MONOMER | -
MNXR2261_i: reduced-riboflavin:NADP+ oxidoreductase | 2 H(+) + riboflavin + NADPH <-> H(+) + reduced riboflavin + NADP(+) | intracellular | 1.5.1.30, 1.5.1.41 | MetaCyc_GHMY_1681_MONOMER | -
MNXR22055_i | H(+) + 2-hexenal + NADPH <-> trans-2-hexenol + NADP(+) | intracellular | 1.1.1.- | - | -
MNXR61626_i | H(+) + NADPH + acetoacetyl-CoA <-> (S)-3-hydroxybutanoyl-CoA(4-) + NADP(+) | intracellular | 1.1.1.157 | MetaCyc_GHMY_6170_MONOMER | -
MNXR62429_i | H(+) + NADH(2-) + acetoacetyl-CoA <-> (S)-3-hydroxybutanoyl-CoA(4-) + NAD(+) | intracellular | 1.1.1.35 | MetaCyc_GHMY_1552_MONOMER or MetaCyc_GHMY_3568_MONOMER or MetaCyc_GHMY_3645_MONOMER or MetaCyc_GHMY_4426_MONOMER or MetaCyc_GHMY_5930_MONOMER | -
RXN66-478 | phytol + NAD(+) <-> phytenal: C20H38O + NADH(2-) + H(+) | intracellular | - | MetaCyc_GHMY_125_MONOMER or MetaCyc_GHMY_996_MONOMER or MetaCyc_GHMY_1000_MONOMER or MetaCyc_GHMY_2965_MONOMER or MetaCyc_GHMY_3148_MONOMER or MetaCyc_GHMY_3188_MONOMER or MetaCyc_GHMY_4415_MONOMER or MetaCyc_GHMY_6213_MONOMER or MetaCyc_GHMY_1510_MONOMER | -
MNXR61444_i | H(+) + NADH(2-) + 3-oxo-fatty acyl-CoA(4-) <-> a (3S)-3-hydroxyacyl-CoA + NAD(+) | intracellular | 1.1.1.211, 1.1.1.35 | MetaCyc_GHMY_1552_MONOMER or MetaCyc_GHMY_3568_MONOMER or MetaCyc_GHMY_3645_MONOMER or MetaCyc_GHMY_4426_MONOMER or MetaCyc_GHMY_5930_MONOMER or MetaCyc_GHMY_6170_MONOMER | -
MNXR20609_i | a (3R)-3-hydroxyacyl-CoA <-> a (3S)-3-hydroxyacyl-CoA | intracellular | 5.1.2.3 | MetaCyc_GHMY_2145_MONOMER | -
MNXR20333_i | H2O + a trans-2-enoyl-CoA <-> a (3S)-3-hydroxyacyl-CoA | intracellular | 4.2.1.17, 4.2.1.74 | MetaCyc_GHMY_1551_MONOMER or MetaCyc_GHMY_1700_MONOMER or MetaCyc_GHMY_2264_MONOMER or MetaCyc_GHMY_2314_MONOMER or MetaCyc_GHMY_3475_MONOMER or MetaCyc_GHMY_3560_MONOMER or MetaCyc_GHMY_3644_MONOMER or MetaCyc_GHMY_4005_MONOMER or MetaCyc_GHMY_4362_MONOMER or MetaCyc_GHMY_4774_MONOMER or MetaCyc_GHMY_4775_MONOMER or MetaCyc_GHMY_4898_MONOMER or MetaCyc_GHMY_5712_MONOMER | -
MNXR21100_i | H(+) + NADH(2-) + 3-methoxy-4-hydroxyphenylglycolaldehyde <-> 3-methoxy-4-hydroxyphenylglycol + NAD(+) | intracellular | 1.1.1.1 | MetaCyc_GHMY_125_MONOMER or MetaCyc_GHMY_996_MONOMER or MetaCyc_GHMY_1000_MONOMER or MetaCyc_GHMY_2965_MONOMER or MetaCyc_GHMY_3148_MONOMER or MetaCyc_GHMY_3188_MONOMER or MetaCyc_GHMY_4415_MONOMER or MetaCyc_GHMY_6213_MONOMER or MetaCyc_GHMY_1510_MONOMER | -
MNXR22917_i | H(+) + NADH(2-) + a [2-oxoglutarate dehydrogenase E2 protein] N6-lipoyl-L-lysine <-> a [2-oxoglutarate dehydrogenase E2 protein] N6-dihydrolipoyl-L-lysine + NAD(+) | intracellular | 1.8.1.4 | MetaCyc_GHMY_2991_MONOMER or MetaCyc_GHMY_3687_MONOMER or MetaCyc_GHMY_5547_MONOMER | -
MNXR8926_i: Secondary_alcohol:NAD+ oxidoreductase | H(+) + NADH(2-) + ketone <-> a secondary alcohol + NAD(+) | intracellular | 1.1.1.1, 1.1.1.- | MetaCyc_GHMY_125_MONOMER or MetaCyc_GHMY_996_MONOMER or MetaCyc_GHMY_1000_MONOMER or MetaCyc_GHMY_2965_MONOMER or MetaCyc_GHMY_3148_MONOMER or MetaCyc_GHMY_3188_MONOMER or MetaCyc_GHMY_4415_MONOMER or MetaCyc_GHMY_6213_MONOMER or MetaCyc_GHMY_1510_MONOMER | -
MNXR61473_i | H(+) + NADH(2-) + a [lipoyl-carrier protein] N6-lipoyl-L-lysine <-> a [lipoyl-carrier protein] N6-dihydrolipoyl-L-lysine + NAD(+) | intracellular | 1.8.1.4 | MetaCyc_GHMY_2991_MONOMER or MetaCyc_GHMY_3687_MONOMER or MetaCyc_GHMY_5547_MONOMER | -
MNXR37719_i | 5,6,7,8-tetrahydrobiopterin + NAD(+) <-> H(+) + NADH(2-) + 7,8-dihydrobiopterin | intracellular | 1.5.1.- | - | -
MNXR37718_i | 4a-hydroxytetrahydrobiopterin <-> H2O + 7,8-dihydrobiopterin | intracellular | 4.2.1.96 | MetaCyc_GHMY_4645_MONOMER | -
MNXR22345_i | H(+) + NADH(2-) + 3-[(3aS,4S,5R,7aS)-5-hydroxy-7a-methyl-1-oxo-octahydro-1H-inden-4-yl]-3-oxopropanoyl-CoA <-> NAD(+) + 3-[(3aS,4S,5R,7aS)-5-hydroxy-7a-methyl-1-oxo-octahydro-1H-inden-4-yl]-3-hydroxypropanoyl-CoA | intracellular | 1.1.1.35 | MetaCyc_GHMY_1552_MONOMER or MetaCyc_GHMY_3568_MONOMER or MetaCyc_GHMY_3645_MONOMER or MetaCyc_GHMY_4426_MONOMER or MetaCyc_GHMY_5930_MONOMER or MetaCyc_GHMY_6170_MONOMER | -
MNXR22344_i | H2O + (2E)-3-[(3aS,4S,5R,7aS)-5-hydroxy-7a-methyl-1-oxo-octahydro-1H-inden-4-yl]prop-2-enoyl-CoA <-> 3-[(3aS,4S,5R,7aS)-5-hydroxy-7a-methyl-1-oxo-octahydro-1H-inden-4-yl]-3-hydroxypropanoyl-CoA | intracellular | 4.2.1.- | - | -
MNXR21331_i | H(+) + NADH(2-) + 4-hydroxybenzoyl-acetyl-CoA <-> 3-(4-hydroxyphenyl)-3-hydroxy-propionyl-CoA + NAD(+) | intracellular | 1.1.1.35 | MetaCyc_GHMY_1552_MONOMER or MetaCyc_GHMY_3568_MONOMER or MetaCyc_GHMY_3645_MONOMER or MetaCyc_GHMY_4426_MONOMER or MetaCyc_GHMY_5930_MONOMER or MetaCyc_GHMY_6170_MONOMER | -
MNXR21330_i | H2O + 4-coumaroyl-CoA <-> 3-(4-hydroxyphenyl)-3-hydroxy-propionyl-CoA | intracellular | 4.2.1.17 | MetaCyc_GHMY_1551_MONOMER or MetaCyc_GHMY_1700_MONOMER or MetaCyc_GHMY_2264_MONOMER or MetaCyc_GHMY_2314_MONOMER or MetaCyc_GHMY_3475_MONOMER or MetaCyc_GHMY_3560_MONOMER or MetaCyc_GHMY_3644_MONOMER or MetaCyc_GHMY_4005_MONOMER or MetaCyc_GHMY_4362_MONOMER or MetaCyc_GHMY_4774_MONOMER or MetaCyc_GHMY_4775_MONOMER or MetaCyc_GHMY_4898_MONOMER or MetaCyc_GHMY_5712_MONOMER | -
MNXR62629_i | H(+) + NADH(2-) + 3-oxohexanoyl-CoA <-> (S)-3-hydroxyhexanoyl-CoA + NAD(+) | intracellular | 1.1.1.35 | MetaCyc_GHMY_1552_MONOMER or MetaCyc_GHMY_3568_MONOMER or MetaCyc_GHMY_3645_MONOMER or MetaCyc_GHMY_4426_MONOMER or MetaCyc_GHMY_5930_MONOMER | -
MNXR22914_i | H(+) + NADH(2-) + 3-methylthiopropanal <-> 3-methylthiopropanol + NAD(+) | intracellular | 1.1.1.1 | MetaCyc_GHMY_125_MONOMER or MetaCyc_GHMY_996_MONOMER or MetaCyc_GHMY_1000_MONOMER or MetaCyc_GHMY_2965_MONOMER or MetaCyc_GHMY_3148_MONOMER or MetaCyc_GHMY_3188_MONOMER or MetaCyc_GHMY_4415_MONOMER or MetaCyc_GHMY_6213_MONOMER or MetaCyc_GHMY_1510_MONOMER | -
MNXR62610_i | H(+) + NADH(2-) + 3-oxodecanoyl-CoA <-> (S)-3-hydroxydecanoyl-CoA + NAD(+) | intracellular | 1.1.1.35 | MetaCyc_GHMY_1552_MONOMER or MetaCyc_GHMY_3568_MONOMER or MetaCyc_GHMY_3645_MONOMER or MetaCyc_GHMY_4426_MONOMER or MetaCyc_GHMY_5930_MONOMER | -
RXN0-7024 | (-)-ureidoglycolate + NAD(+) <-> oxalurate + NADH(2-) + H(+) | intracellular | - | - | -
MNXR23951_i | H(+) + NADH(2-) + a trans-Δ2-decenoyl-[acp] <-> a decanoyl-[acp] + NAD(+) | intracellular | 1.3.1.9 | MetaCyc_GHMY_3490_MONOMER | -
MNXR23954_i | H(+) + NADH(2-) + a trans hexadecenoyl-[acp] <-> a palmitoyl-[acp] + NAD(+) | intracellular | 1.3.1.9 | MetaCyc_GHMY_3490_MONOMER | -
MNXR37887_i | H2O + a palmitoyl-[acp] <-> H(+) + palmitate + holo-[acyl-carrier protein] | intracellular | 3.1.2.14 | - | -
MNXR62131_i | H(+) + 5'-S-methyl-5'-thioadenosine + HAI-1 + holo-[acyl-carrier protein] <-> S-adenosyl-L-methionine + a (R)-3-hydroxybutanoyl-[acp] | intracellular | 2.3.1.184 | MetaCyc_GHMY_1650_MONOMER | -
MNXR20006_i | H2O + a crotonyl-[acp] <-> a (R)-3-hydroxybutanoyl-[acp] | intracellular | 4.2.1.59 | - | -
MNXR23861_i | H(+) + NADPH + an acetoacetyl-[acp] <-> NADP(+) + a (R)-3-hydroxybutanoyl-[acp] | intracellular | 1.1.1.100 | MetaCyc_GHMY_908_MONOMER or MetaCyc_GHMY_2194_MONOMER | -
MNXR63284_i | H(+) + NADPH + acetoacetyl-CoA <-> (R)-3-hydroxybutanoyl-CoA(4-) + NADP(+) | intracellular | 1.1.1.36 | MetaCyc_GHMY_6170_MONOMER | -
RXN-14023 | glycolaldehyde + H(+) + NADPH <-> ethylene glycol + NADP(+) | intracellular | - | MetaCyc_GHMY_305_MONOMER or MetaCyc_GHMY_460_MONOMER or MetaCyc_GHMY_1028_MONOMER or MetaCyc_GHMY_2883_MONOMER or MetaCyc_GHMY_3072_MONOMER or MetaCyc_GHMY_3310_MONOMER or MetaCyc_GHMY_3673_MONOMER or MetaCyc_GHMY_4356_MONOMER or MetaCyc_GHMY_5621_MONOMER or MetaCyc_GHMY_6085_MONOMER | -
MNXR62516_i | H(+) + H(+) + apo-4'-lycopenoate + NADPH <-> apo-4'-lycopenal + H2O + NADP(+) | intracellular | 1.2.1.- | MetaCyc_GHMY_305_MONOMER or MetaCyc_GHMY_460_MONOMER or MetaCyc_GHMY_1028_MONOMER or MetaCyc_GHMY_2883_MONOMER or MetaCyc_GHMY_3072_MONOMER or MetaCyc_GHMY_3310_MONOMER or MetaCyc_GHMY_3673_MONOMER or MetaCyc_GHMY_4356_MONOMER or MetaCyc_GHMY_5621_MONOMER or MetaCyc_GHMY_6085_MONOMER | -
MNXR3146_i | H(+) + (S)-2-hydroxy-2-ethyl-3-oxobutanoate + NADPH <-> (2R,3R)-2,3-dihydroxy-3-methylpentanoate + NADP(+) | intracellular | 1.1.1.86 | MetaCyc_GHMY_5407_MONOMER | -
RXN-14050 | 1-pyrroline-3-hydroxy-5-carboxylate + NADP(+) + 2 H2O <-> NADPH + H(+) + 4-hydroxy-L-glutamate: C5H8NO5 | intracellular | - | MetaCyc_GHMY_4736_MONOMER | -